Staphylococcus aureus subsp. aureus N315 SEED model (ModelSEED/ProjectNotebooks): Alanine, aspartate and glutamate metabolism
Organism: Staphylococcus aureus subsp. aureus N315
12 reactions and 15 genes.
The model file names no subsystems; reactions are grouped by the subsystem or pathway that their identifiers have in BiGG, VMH, KEGG or MetaCyc, so a group may be only a fragment of its pathway.

1. L-Alanine:NAD+ oxidoreductase (deaminating), EC 1.4.1.1
   H2O + NAD + L-Alanine -> NADH + NH3 + Pyruvate + H+  (cytosol)
   Genes: (peg.1581) or (peg.1315)

2. L-1-Pyrroline-5-carboxylate:NAD+ oxidoreductase, EC 1.5.1.12
   2 H2O + NAD + 1-Pyrroline-5-carboxylate -> NADH + L-Glutamate + H+  (cytosol)
   Genes: peg.2427

3. 4-Aminobutanoate:2-oxoglutarate aminotransferase, EC 2.6.1.19
   2-Oxoglutarate + GABA <-> L-Glutamate + 4-Oxobutanoate  (cytosol)
   Genes: peg.2484

4. L-Aspartate:2-oxoglutarate aminotransferase, EC 2.6.1.1
   2-Oxoglutarate + L-Aspartate <-> L-Glutamate + Oxaloacetate  (cytosol)
   Genes: peg.1805

5. L-Glutamate:ammonia ligase (ADP-forming), EC 6.3.1.2
   ATP + NH3 + L-Glutamate -> ADP + Phosphate + L-Glutamine + H+  (cytosol)
   Genes: peg.1187

6. L-aspartate:L-glutamine amido-ligase (AMP-forming), EC 6.3.5.4
   H2O + ATP + L-Aspartate + L-Glutamine -> PPi + AMP + L-Glutamate + L-Asparagine  (cytosol)
   Genes: peg.950

7. L-Glutamate:NAD+ oxidoreductase (deaminating), EC 1.4.1.2
   H2O + NAD + L-Glutamate <-> NADH + NH3 + 2-Oxoglutarate + H+  (cytosol)
   Genes: peg.841

8. L-glutamate:NAD+ oxidoreductase (transaminating), EC 1.4.1.14
   NADH + 2-Oxoglutarate + L-Glutamine + H+ -> NAD + 2 L-Glutamate  (cytosol)
   Genes: (peg.443) or (peg.444) or (peg.2333)

9. L-Asparagine amidohydrolase, EC 3.5.1.1
   H2O + L-Asparagine -> NH3 + L-Aspartate  (cytosol)
   Genes: peg.1355

10. L-Citrulline:L-aspartate ligase (AMP-forming), EC 6.3.4.5
   ATP + L-Aspartate + Citrulline <-> PPi + AMP + L-Argininosuccinate  (cytosol)
   Genes: peg.844

11. N-(L-Argininosuccinate) arginie-lyase, EC 4.3.2.1
   L-Argininosuccinate <-> L-Arginine + Fumarate  (cytosol)
   Genes: peg.843

12. L-Glutamine:D-fructose-6-phosphate aminotransferase (hexose, EC 2.6.1.16
   L-Glutamine + D-fructose-6-phosphate -> L-Glutamate + D-Glucosamine phosphate  (cytosol)
   Genes: peg.2030

Genes: peg.2484, peg.1581, peg.1315, peg.843, peg.844, peg.1355, peg.950, peg.1805, peg.2030, peg.1187, peg.841, peg.443, peg.444, peg.2333, peg.2427